iCN718 strain model 1400867.3: Butanoate metabolism
Organism: Acinetobacter baumannii strain 1400867.3
15 reactions and 42 genes.

reaction | equation | compartment | EC | gene rule | PMID
BTS: Butanol synthase | Butanal C4H8O + H+ + NADH <=> 1-Butanol + NAD+ | cytosol | 1.1.1, 1.1.1.- | ABAYE0043 or ABAYE0109 or ABAYE0479 or ABAYE1356 or ABAYE2589 or ABAYE2607 or ABAYE2613 or ABAYE2618 or ABAYE2845 or ABAYE3187 or ABAYE3378 | -
ABUTD: Aminobutyraldehyde dehydrogenase | 4-Aminobutanal + H2O + NAD+ => 4-Aminobutanoate + 2 H+ + NADH | cytosol | 1.2.1.-, 1.2.1.19, 1.2.1.3 | ABAYE1028 or ABAYE1460 or ABAYE2333 or ABAYE2837 | -
ABTA: 4-aminobutyrate transaminase | 4-Aminobutanoate + 2-Oxoglutarate <=> L-Glutamate + Succinic semialdehyde | cytosol | 2.6.1.19 | ABAYE0209 | -
SSALx: Succinate-semialdehyde dehydrogenase (NAD) | H2O + NAD+ + Succinic semialdehyde => 2 H+ + NADH + Succinate | cytosol | 1.2.1.16, 1.2.1.24 | gabD or gabD or gabD | -
OCOAT1: 3-oxoacid CoA-transferase (Succinyl-CoA: acetoacetate) | Acetoacetate + Succinyl-CoA <=> Acetoacetyl-CoA + Succinate | cytosol | 2.8.3.5 | ABAYE1913 and ABAYE1914 | -
HACD1: 3-hydroxyacyl-CoA dehydrogenase (acetoacetyl-CoA) | Acetoacetyl-CoA + H+ + NADH <=> (S)-3-Hydroxybutanoyl-CoA + NAD+ | cytosol | 1.1.1.35 | ABAYE1411 or ABAYE2460 or ABAYE3470 | -
HBCO_nadp: 3-Hydroxybutanoyl-CoA:NADP+ oxidoreductase | Acetoacetyl-CoA + H+ + NADPH <=> (S)-3-Hydroxybutanoyl-CoA + NADP+ | cytosol | 1.1.1.157, 1.1.1.35 | ABAYE2306 or ABAYE2368 | -
HBCE: 3 hydroxyacyl CoA dehydratase  3 hydroxybutanoyl CoA | (S)-3-Hydroxybutanoyl-CoA <=> (R)-3-Hydroxybutyryl-CoA | cytosol | - | ABAYE0628 or ABAYE3470 | -
SSALy: Succinate-semialdehyde dehydrogenase (NADP) | H2O + NADP+ + Succinic semialdehyde => 2 H+ + NADPH + Succinate | cytosol | 1.2.1.16, 1.2.1.79 | gabD or gabD or gabD | -
BDH: 3-HYDROXYBUTYRATE-DEHYDROGENASE-RXN | (R)-3-Hydroxybutanoate + NAD+ <=> Acetoacetate + H+ + NADH | cytosol | 1.1.1.30 | ABAYE1909 | -
BTDD_RR: R R  butanediol dehydrogenase | R R 2 3 Butanediol C4H10O2 + NAD+ <=> R Acetoin C4H8O2 + H+ + NADH | cytosol | 1.1.1.4 | ABAYE1943 | -
ACTD: Acetoin dehydrogenase | R Acetoin C4H8O2 + NAD+ => Diacetyl C4H6O2 + H+ + NADH | cytosol | 1.1.1.303 | ABAYE1944 | -
ACTDa: Acetoin dehydrogenase | R Acetoin C4H8O2 + NADP+ => Diacetyl C4H6O2 + H+ + NADPH | cytosol | - | ABAYE1944 | -
MALDDH: Malate decarboxylating oxidoreductase (decarboxylating) | D-Malate + NAD+ => CO2 + NADH + Pyruvate | cytosol | 1.1.1.83 | ABAYE2964 | -
HMGL_2 | Hydroxymethylglutaryl CoA C27H39N7O20P3S => Acetoacetate + Acetyl-CoA + H+ | cytosol | - | ABAYE0482 or ABAYE0915 or ABAYE2065 or ABAYE2290 or ABAYE2304 or ABAYE2311 or ABAYE2369 or ABAYE2370 or ABAYE2628 or ABAYE2852 or ABAYE3186 or ABAYE3470 or ABAYE3763 or ABAYE3764 | -